Vibrio-natriegens-CCUG16371-LB (27410/27410-2020-group-project-group-7_vibrio-natriegens): Fatty acid activation
Organism: Vibrio natriegens
5 reactions and 3 genes.
The model file names no subsystems; reactions are grouped by the subsystem or pathway that their identifiers have in BiGG, VMH, KEGG or MetaCyc, so a group may be only a fragment of its pathway.

1. Fatty acid  CoA ligase  hexadecanoate, EC 6.2.1.3
   ATP + Coenzyme A + Hexadecanoate (n-C16:0) => AMP + Palmitoyl-CoA (n-C16:0CoA) + Diphosphate  (cytosol)
   Genes: WP_065301916.1 or WP_065302598.1 or WP_065303662.1

2. Fatty acid  CoA ligase  hexadecenoate
   ATP + Coenzyme A + Hexadecenoate (n-C16:1) => AMP + Hexadecenoyl-CoA (n-C16:1CoA) + Diphosphate  (cytosol)
   Genes: WP_065302598.1 or WP_065303662.1

3. Fatty acid  CoA ligase  octadecanoate, EC 6.2.1.3
   ATP + Coenzyme A + Octadecanoate (n-C18:0) => AMP + Diphosphate + Stearoyl-CoA (n-C18:0CoA)  (cytosol)
   Genes: WP_065303662.1

4. Fatty acid  CoA ligase  octadecenoate
   ATP + Coenzyme A + Octadecenoate (n-C18:1) => AMP + Octadecenoyl-CoA (n-C18:1CoA) + Diphosphate  (cytosol)
   Genes: WP_065302598.1 or WP_065303662.1

5. Fatty-acid--CoA ligase (octanoate), EC 6.2.1.3
   ATP + Coenzyme A + Octanoate (n-C8:0) => AMP + Octanoyl-CoA (n-C8:0CoA) + Diphosphate  (cytosol)
   Genes: WP_065303662.1

Genes: WP_065301916.1, WP_065302598.1, WP_065303662.1